BiGGr 562_33466: Glycolysis / Gluconeogenesis
Organism: Escherichia coli (genome 562.33466)
18 reactions and 33 genes.
The model file names no subsystems; reactions are grouped by the subsystem or pathway that their identifiers have in BiGG, VMH, KEGG or MetaCyc, so a group may be only a fragment of its pathway.

1. Glucose-1-phosphatase (G1PP), EC 3.1.3.10
   D-glucopyranose 1-phosphate(2-) + water => D-glucopyranose + hydrogenphosphate  (cytosol)
   Genes: DIPFPMMO_00390 or DIPFPMMO_02035 or DIPFPMMO_01841

2. hexokinase (D-glucose:ATP) (HEX1), EC 2.7.1.1, 2.7.1.2
   ATP(4-) + D-glucopyranose => ADP(3-) + D-glucopyranose 6-phosphate(2-) + hydron  (cytosol)
   Genes: DIPFPMMO_00477

3. pyruvate kinase (PYK), EC 2.7.1.40
   ADP(3-) + hydron + phosphonatoenolpyruvate => ATP(4-) + pyruvate  (cytosol)
   Genes: DIPFPMMO_04476 or DIPFPMMO_04292

4. glucose-1-phosphate adenylyltransferase (GLGC), EC 2.7.7.27
   ATP(4-) + D-glucopyranose 1-phosphate(2-) + hydron => ADP alpha-D-glucoside(2-) + diphosphate(3-)  (cytosol)
   Genes: DIPFPMMO_01540

5. phosphoenolpyruvate synthase (PPS), EC 2.7.9.2
   ATP(4-) + water + pyruvate => adenosine 5'-monophosphate(2-) + 2 hydron + phosphonatoenolpyruvate + hydrogenphosphate  (cytosol)
   Genes: DIPFPMMO_04319

6. glyceraldehyde-3-phosphate dehydrogenase (GAPD), EC 1.2.1.12, 1.2.1.59
   glyceraldehyde 3-phosphate(2-) + NAD(1-) + hydrogenphosphate <=> 3-phosphonato-D-glyceroyl phosphate(4-) + hydron + NADH(2-)  (cytosol)
   Genes: DIPFPMMO_04398 or (DIPFPMMO_04048 and DIPFPMMO_04397)

7. phosphoglycerate kinase (PGK), EC 2.7.2.3
   3-phosphonato-D-glycerate(3-) + ATP(4-) <=> 3-phosphonato-D-glyceroyl phosphate(4-) + ADP(3-)  (cytosol)
   Genes: DIPFPMMO_01032

8. enolase (ENO), EC 4.2.1.11
   2-phosphonato-D-glycerate(3-) <=> water + phosphonatoenolpyruvate  (cytosol)
   Genes: DIPFPMMO_00844

9. phosphofructokinase (PFK), EC 2.7.1.11
   ATP(4-) + beta-D-fructofuranose 6-phosphate(2-) => ADP(3-) + beta-D-fructofuranose 1,6-bisphosphate(4-) + hydron  (cytosol)
   Genes: DIPFPMMO_02073 or DIPFPMMO_04340

10. fructose-bisphosphatase (FBP), EC 3.1.3.11
   beta-D-fructofuranose 1,6-bisphosphate(4-) + water => beta-D-fructofuranose 6-phosphate(2-) + hydrogenphosphate  (cytosol)
   Genes: DIPFPMMO_02399 or DIPFPMMO_02082 or DIPFPMMO_01041 or DIPFPMMO_01841

11. glucose-6-phosphate isomerase (PGI), EC 5.3.1.9
   D-glucopyranose 6-phosphate(2-) <=> beta-D-fructofuranose 6-phosphate(2-)  (cytosol)
   Genes: DIPFPMMO_02189

12. fructose 6-phosphate aldolase (F6PA), EC 4.1.2
   beta-D-fructofuranose 6-phosphate(2-) <=> dihydroxyacetone + glyceraldehyde 3-phosphate(2-)  (cytosol)
   Genes: DIPFPMMO_03445 or DIPFPMMO_02109

13. fructose-bisphosphate aldolase (FBA), EC 4.1.2.13
   beta-D-fructofuranose 1,6-bisphosphate(4-) <=> glycerone phosphate(2-) + glyceraldehyde 3-phosphate(2-)  (cytosol)
   Genes: DIPFPMMO_01031 or DIPFPMMO_00200

14. triose-phosphate isomerase (TPI), EC 5.3.1.1
   glycerone phosphate(2-) <=> glyceraldehyde 3-phosphate(2-)  (cytosol)
   Genes: DIPFPMMO_02076

15. pyruvate dehydrogenase (PDH), EC 1.2.1, 1.2.1.51, 1.2.4.1
   coenzyme A(4-) + NAD(1-) + pyruvate => acetyl-CoA(4-) + carbon dioxide + NADH(2-)  (cytosol)
   Genes: DIPFPMMO_02685 and DIPFPMMO_02686 and DIPFPMMO_02684

16. glucose-6-phosphate phosphatase (G6PP), EC 3.1.3.58, 3.1.3.9
   D-glucopyranose 6-phosphate(2-) + water => D-glucopyranose + hydrogenphosphate  (cytosol)
   Genes: DIPFPMMO_03442 or DIPFPMMO_01974 or DIPFPMMO_00390

17. Glucose-1-phosphatase (G1PPpp), EC 3.1.3.10
   D-glucopyranose 1-phosphate(2-) + water => D-glucopyranose + hydrogenphosphate  (periplasm)
   Genes: DIPFPMMO_03627 or DIPFPMMO_02949

18. phosphoglycerate mutase (PGM), EC 5.4.2.1, 5.4.2.11, 5.4.2.12
   2-phosphonato-D-glycerate(3-) <=> 3-phosphonato-D-glycerate(3-)  (cytosol)
   Genes: DIPFPMMO_03373 or DIPFPMMO_01744

Genes: DIPFPMMO_02399, DIPFPMMO_02082, DIPFPMMO_01041, DIPFPMMO_01841, DIPFPMMO_01540, DIPFPMMO_04476, DIPFPMMO_04292, DIPFPMMO_00390, DIPFPMMO_02035, DIPFPMMO_00844, DIPFPMMO_01031, DIPFPMMO_00200, DIPFPMMO_04319, DIPFPMMO_02189, DIPFPMMO_01032, DIPFPMMO_03445, DIPFPMMO_02109, DIPFPMMO_04398, DIPFPMMO_04048, DIPFPMMO_04397, DIPFPMMO_00477, DIPFPMMO_02685, DIPFPMMO_02686, DIPFPMMO_02684, DIPFPMMO_03442, DIPFPMMO_01974, DIPFPMMO_03627, DIPFPMMO_02949, DIPFPMMO_02073, DIPFPMMO_04340, DIPFPMMO_03373, DIPFPMMO_01744, DIPFPMMO_02076